ecModel_batch (SysBioChalmers/EnzymeConstrained_humanModels): Biopterin metabolism
Organism: Homo sapiens
65 reactions and 7 genes.

- GTP [cytosol] + H2O [cytosol] + 0.0071225 prot_P30793 [extracellular] => 6-[(1S,2R)-1,2-dihydroxy-3-triphosphooxypropyl]-7,8-dihydropterin [cytosol] + formate [cytosol] + H+ [cytosol]. (No1), encoded by GCH1.
- 6-[(1S,2R)-1,2-dihydroxy-3-triphosphooxypropyl]-7,8-dihydropterin [cytosol] + 0.0086806 prot_Q03393 [extracellular] => 6-pyruvoyltetrahydropterin [cytosol] + triphosphate [cytosol]. (No1), encoded by PTS.
- 6-pyruvoyltetrahydropterin [cytosol] + 2 H+ [cytosol] + 2 NADPH [cytosol] + 0.00017253 prot_P35270 [extracellular] => 2 NADP+ [cytosol] + tetrahydrobiopterin [cytosol]. (No1), encoded by SPR.
- 2 NADP+ [cytosol] + tetrahydrobiopterin [cytosol] + 0.00017253 prot_P35270 [extracellular] => 6-pyruvoyltetrahydropterin [cytosol] + 2 H+ [cytosol] + 2 NADPH [cytosol]. (reversible) (No1), encoded by SPR.
- 6-pyruvoyltetrahydropterin [cytosol] + H+ [cytosol] + NADPH [cytosol] + 0.00017253 prot_P35270 [extracellular] => 6-lactoyl-5,6,7,8-tetrahydropterin [cytosol] + NADP+ [cytosol]. (No1), encoded by SPR.
- 6-lactoyl-5,6,7,8-tetrahydropterin [cytosol] + H+ [cytosol] + NADPH [cytosol] + 0.00017253 prot_P35270 [extracellular] => NADP+ [cytosol] + tetrahydrobiopterin [cytosol]. (No1), encoded by SPR.
- NADP+ [cytosol] + tetrahydrobiopterin [cytosol] + 1.3889e-06 prot_P09417 [extracellular] => dihydrobiopterin [cytosol] + H+ [cytosol] + NADPH [cytosol]. (reversible) (No1), encoded by QDPR.
- dihydrobiopterin [cytosol] + H+ [cytosol] + NADPH [cytosol] + 1.3889e-05 prot_P09417 [extracellular] => NADP+ [cytosol] + tetrahydrobiopterin [cytosol]. (No1), encoded by QDPR.
- 6-[(1S,2R)-1,2-dihydroxy-3-triphosphooxypropyl]-7,8-dihydropterin [cytosol] + 3 H2O [cytosol] + 2.8607e-07 prot_P05187 [extracellular] => dihydroneopterin [cytosol] + 2 H+ [cytosol] + 3 Pi [cytosol]. (No1), encoded by ALPP.
- 6-[(1S,2R)-1,2-dihydroxy-3-triphosphooxypropyl]-7,8-dihydropterin [cytosol] + H2O [cytosol] + 0.0071225 prot_P30793 [extracellular] => 2,5-diamino-6-(5-triphosphoryl-3,4-trihydroxy-2-oxopentyl)-amino-4-oxopyrimidine [cytosol]. (reversible) (No1), encoded by GCH1.
- 2,5-diamino-6-(5-triphosphoryl-3,4-trihydroxy-2-oxopentyl)-amino-4-oxopyrimidine [cytosol] + 0.0071225 prot_P30793 [extracellular] => 6-[(1S,2R)-1,2-dihydroxy-3-triphosphooxypropyl]-7,8-dihydropterin [cytosol] + H2O [cytosol]. (No1), encoded by GCH1.
- 2,5-diamino-6-(5-triphosphoryl-3,4-trihydroxy-2-oxopentyl)-amino-4-oxopyrimidine [cytosol] + 0.0071225 prot_P30793 [extracellular] => 2,5-diaminopyrimidine nucleoside triphosphate [cytosol]. (No1), encoded by GCH1.
- 2,5-diaminopyrimidine nucleoside triphosphate [cytosol] + formate [cytosol] + H+ [cytosol] + 0.0071225 prot_P30793 [extracellular] => formamidopyrimidine nucleoside triphosphate [cytosol] + H2O [cytosol]. (No1), encoded by GCH1.
- formamidopyrimidine nucleoside triphosphate [cytosol] + H2O [cytosol] + 0.0071225 prot_P30793 [extracellular] => 2,5-diaminopyrimidine nucleoside triphosphate [cytosol] + formate [cytosol] + H+ [cytosol]. (reversible) (No1), encoded by GCH1.
- 2,5-diaminopyrimidine nucleoside triphosphate [cytosol] + 0.0071225 prot_P30793 [extracellular] => 2,5-diamino-6-(5-triphosphoryl-3,4-trihydroxy-2-oxopentyl)-amino-4-oxopyrimidine [cytosol]. (reversible) (No1), encoded by GCH1.
- GTP [nucleus] + H2O [nucleus] + 0.0071225 prot_P30793 [extracellular] => 6-[(1S,2R)-1,2-dihydroxy-3-triphosphooxypropyl]-7,8-dihydropterin [nucleus] + formate [nucleus] + H+ [nucleus]. (No1), encoded by GCH1.
- 6-[(1S,2R)-1,2-dihydroxy-3-triphosphooxypropyl]-7,8-dihydropterin [nucleus] + 0.0086806 prot_Q03393 [extracellular] => 6-pyruvoyltetrahydropterin [nucleus] + triphosphate [nucleus]. (No1), encoded by PTS.
- 6-pyruvoyltetrahydropterin [nucleus] + 2 H+ [nucleus] + 2 NADPH [nucleus] + 0.00017253 prot_P35270 [extracellular] => 2 NADP+ [nucleus] + tetrahydrobiopterin [nucleus]. (No1), encoded by SPR.
- 6-[(1S,2R)-1,2-dihydroxy-3-triphosphooxypropyl]-7,8-dihydropterin [nucleus] + H2O [nucleus] + 0.0071225 prot_P30793 [extracellular] => 2,5-diamino-6-(5-triphosphoryl-3,4-trihydroxy-2-oxopentyl)-amino-4-oxopyrimidine [nucleus]. (reversible) (No1), encoded by GCH1.
- 2,5-diamino-6-(5-triphosphoryl-3,4-trihydroxy-2-oxopentyl)-amino-4-oxopyrimidine [nucleus] + 0.0071225 prot_P30793 [extracellular] => 6-[(1S,2R)-1,2-dihydroxy-3-triphosphooxypropyl]-7,8-dihydropterin [nucleus] + H2O [nucleus]. (No1), encoded by GCH1.
- 2,5-diamino-6-(5-triphosphoryl-3,4-trihydroxy-2-oxopentyl)-amino-4-oxopyrimidine [nucleus] + 0.0071225 prot_P30793 [extracellular] => 2,5-diaminopyrimidine nucleoside triphosphate [nucleus]. (No1), encoded by GCH1.
- 2,5-diaminopyrimidine nucleoside triphosphate [nucleus] + formate [nucleus] + H+ [nucleus] + 0.0071225 prot_P30793 [extracellular] => formamidopyrimidine nucleoside triphosphate [nucleus] + H2O [nucleus]. (No1), encoded by GCH1.
- formamidopyrimidine nucleoside triphosphate [nucleus] + H2O [nucleus] + 0.0071225 prot_P30793 [extracellular] => 2,5-diaminopyrimidine nucleoside triphosphate [nucleus] + formate [nucleus] + H+ [nucleus]. (reversible) (No1), encoded by GCH1.
- 2,5-diaminopyrimidine nucleoside triphosphate [nucleus] + 0.0071225 prot_P30793 [extracellular] => 2,5-diamino-6-(5-triphosphoryl-3,4-trihydroxy-2-oxopentyl)-amino-4-oxopyrimidine [nucleus]. (reversible) (No1), encoded by GCH1.
- GTP [cytosol] + H2O [cytosol] + 0.0071225 prot_P30793 [extracellular] => formamidopyrimidine nucleoside triphosphate [cytosol]. (No1), encoded by GCH1.
- GTP [nucleus] + H2O [nucleus] + 0.0071225 prot_P30793 [extracellular] => formamidopyrimidine nucleoside triphosphate [nucleus]. (No1), encoded by GCH1.
- 4alpha-hydroxytetrahydrobiopterin => pmet_HMR_4539 in the cytosol. (arm), encoded by PCBD2 or PCBD1.
- pmet_HMR_4539 [cytosol] + 1.1574e-05 prot_Q9H0N5 [extracellular] => H2O [cytosol] + O2-4a-cyclic-tetrahydrobiopterin [cytosol]. (No1), encoded by PCBD2.
- O2-4a-cyclic-tetrahydrobiopterin => pmet_HMR_4541 in the cytosol. (arm), encoded by PCBD2 or PCBD1.
- 1.1574e-05 prot_Q9H0N5 [extracellular] + pmet_HMR_4541 [cytosol] => quinonoid dihydrobiopterin [cytosol]. (No1), encoded by PCBD2.
- quinonoid dihydrobiopterin => pmet_HMR_4541_REV in the cytosol. (reversible) (arm), encoded by PCBD2 or PCBD1.
- 1.1574e-05 prot_Q9H0N5 [extracellular] + pmet_HMR_4541_REV [cytosol] => O2-4a-cyclic-tetrahydrobiopterin [cytosol]. (reversible) (No1), encoded by PCBD2.
- H2O + O2-4a-cyclic-tetrahydrobiopterin => pmet_HMR_4539_REV in the cytosol. (reversible) (arm), encoded by PCBD2 or PCBD1.
- 1.1574e-05 prot_Q9H0N5 [extracellular] + pmet_HMR_4539_REV [cytosol] => 4alpha-hydroxytetrahydrobiopterin [cytosol]. (reversible) (No1), encoded by PCBD2.
- 4alpha-hydroxytetrahydrobiopterin => pmet_HMR_4543 in the cytosol. (arm), encoded by PCBD2 or PCBD1.
- 1.1574e-05 prot_Q9H0N5 [extracellular] + pmet_HMR_4543 [cytosol] => H2O [cytosol] + quinonoid dihydrobiopterin [cytosol]. (No1), encoded by PCBD2.
- H2O + quinonoid dihydrobiopterin => pmet_HMR_4543_REV in the cytosol. (reversible) (arm), encoded by PCBD2 or PCBD1.
- 1.1574e-05 prot_Q9H0N5 [extracellular] + pmet_HMR_4543_REV [cytosol] => 4alpha-hydroxytetrahydrobiopterin [cytosol]. (reversible) (No1), encoded by PCBD2.
- 4alpha-hydroxytetrahydrobiopterin => pmet_HMR_8538 in the cytosol. (arm), encoded by PCBD2 or PCBD1.
- 1.1574e-05 prot_Q9H0N5 [extracellular] + pmet_HMR_8538 [cytosol] => dihydrobiopterin [cytosol] + H2O [cytosol]. (No1), encoded by PCBD2.
- 1.1574e-05 prot_P61457 [extracellular] + pmet_HMR_8538 [cytosol] => dihydrobiopterin [cytosol] + H2O [cytosol]. (No2), encoded by PCBD1.
- 1.1574e-05 prot_P61457 [extracellular] + pmet_HMR_4543_REV [cytosol] => 4alpha-hydroxytetrahydrobiopterin [cytosol]. (reversible) (No2), encoded by PCBD1.
- 1.1574e-05 prot_P61457 [extracellular] + pmet_HMR_4543 [cytosol] => H2O [cytosol] + quinonoid dihydrobiopterin [cytosol]. (No2), encoded by PCBD1.
- 1.1574e-05 prot_P61457 [extracellular] + pmet_HMR_4539_REV [cytosol] => 4alpha-hydroxytetrahydrobiopterin [cytosol]. (reversible) (No2), encoded by PCBD1.
- 1.1574e-05 prot_P61457 [extracellular] + pmet_HMR_4541_REV [cytosol] => O2-4a-cyclic-tetrahydrobiopterin [cytosol]. (reversible) (No2), encoded by PCBD1.
- 1.1574e-05 prot_P61457 [extracellular] + pmet_HMR_4541 [cytosol] => quinonoid dihydrobiopterin [cytosol]. (No2), encoded by PCBD1.
- pmet_HMR_4539 [cytosol] + 1.1574e-05 prot_P61457 [extracellular] => H2O [cytosol] + O2-4a-cyclic-tetrahydrobiopterin [cytosol]. (No2), encoded by PCBD1.
- 4alpha-hydroxytetrahydrobiopterin => pmet_HMR_4540 in the nucleus. (arm), encoded by PCBD2 or PCBD1.
- 1.1574e-05 prot_Q9H0N5 [extracellular] + pmet_HMR_4540 [nucleus] => H2O [nucleus] + O2-4a-cyclic-tetrahydrobiopterin [nucleus]. (No1), encoded by PCBD2.
- O2-4a-cyclic-tetrahydrobiopterin => pmet_HMR_4542 in the nucleus. (arm), encoded by PCBD2 or PCBD1.
- 1.1574e-05 prot_Q9H0N5 [extracellular] + pmet_HMR_4542 [nucleus] => quinonoid dihydrobiopterin [nucleus]. (No1), encoded by PCBD2.
- quinonoid dihydrobiopterin => pmet_HMR_4542_REV in the nucleus. (reversible) (arm), encoded by PCBD2 or PCBD1.
- 1.1574e-05 prot_Q9H0N5 [extracellular] + pmet_HMR_4542_REV [nucleus] => O2-4a-cyclic-tetrahydrobiopterin [nucleus]. (reversible) (No1), encoded by PCBD2.
- H2O + O2-4a-cyclic-tetrahydrobiopterin => pmet_HMR_4540_REV in the nucleus. (reversible) (arm), encoded by PCBD2 or PCBD1.
- 1.1574e-05 prot_Q9H0N5 [extracellular] + pmet_HMR_4540_REV [nucleus] => 4alpha-hydroxytetrahydrobiopterin [nucleus]. (reversible) (No1), encoded by PCBD2.
- 4alpha-hydroxytetrahydrobiopterin => pmet_HMR_4544 in the nucleus. (arm), encoded by PCBD2 or PCBD1.
- 1.1574e-05 prot_Q9H0N5 [extracellular] + pmet_HMR_4544 [nucleus] => H2O [nucleus] + quinonoid dihydrobiopterin [nucleus]. (No1), encoded by PCBD2.
- H2O + quinonoid dihydrobiopterin => pmet_HMR_4544_REV in the nucleus. (reversible) (arm), encoded by PCBD2 or PCBD1.
- 1.1574e-05 prot_Q9H0N5 [extracellular] + pmet_HMR_4544_REV [nucleus] => 4alpha-hydroxytetrahydrobiopterin [nucleus]. (reversible) (No1), encoded by PCBD2.
- 1.1574e-05 prot_P61457 [extracellular] + pmet_HMR_4544_REV [nucleus] => 4alpha-hydroxytetrahydrobiopterin [nucleus]. (reversible) (No2), encoded by PCBD1.
- 1.1574e-05 prot_P61457 [extracellular] + pmet_HMR_4544 [nucleus] => H2O [nucleus] + quinonoid dihydrobiopterin [nucleus]. (No2), encoded by PCBD1.
- 1.1574e-05 prot_P61457 [extracellular] + pmet_HMR_4540_REV [nucleus] => 4alpha-hydroxytetrahydrobiopterin [nucleus]. (reversible) (No2), encoded by PCBD1.
- 1.1574e-05 prot_P61457 [extracellular] + pmet_HMR_4542_REV [nucleus] => O2-4a-cyclic-tetrahydrobiopterin [nucleus]. (reversible) (No2), encoded by PCBD1.
- 1.1574e-05 prot_P61457 [extracellular] + pmet_HMR_4542 [nucleus] => quinonoid dihydrobiopterin [nucleus]. (No2), encoded by PCBD1.
- 1.1574e-05 prot_P61457 [extracellular] + pmet_HMR_4540 [nucleus] => H2O [nucleus] + O2-4a-cyclic-tetrahydrobiopterin [nucleus]. (No2), encoded by PCBD1.